585530.3 (emmamglass/ProbioticsAndWomensHealth): Aminobenzoate degradation
Organism: Brevibacterium mcbrellneri ATCC 49030
5 reactions and 5 genes.
The model file names no subsystems; reactions are grouped by the subsystem or pathway that their identifiers have in BiGG, VMH, KEGG or MetaCyc, so a group may be only a fragment of its pathway.
The model names genes by KEGG entries, such as mmm:W7S_08110. These are probably homologs, not this organism's own genes.

1. anthranilyl-CoA,NADH:oxygen oxidoreductase (de-aromatizing), EC 1.14.13.40
   Anthranilyl-CoA + 2 NADPH + O2 + 2 H+ => 2-Amino-5-oxo-cyclohex-1-enecarboxy-CoA + H2O + 2 NADP  (cytosol)
   Genes: mmm:W7S_08110

2. anthranilyl-CoA,NADH:oxygen oxidoreductase (de-aromatizing), EC 1.14.13.40
   2 NADH + O2 + 2 H+ + Anthranilyl-CoA => 2-Amino-5-oxo-cyclohex-1-enecarboxy-CoA + H2O + 2 NAD  (cytosol)
   Genes: mmm:W7S_08110

3. Acylamide aminohydrolase, EC 3.5.1.4
   Benzamide + H2O => Benzoate + NH3  (cytosol)
   Genes: lagg:B0E33_10030 or blut:EW640_12875

4. Nitrile aminohydrolase, EC 3.5.5.1
   Cyanobenzene + 2 H2O <=> NH3 + Benzoate  (cytosol)
   Genes: bly:A2T55_01845

5. vanillin:NAD oxidoreductase, EC 1.2.1.67
   Vanillin + H2O + NAD <=> Vanillate + NADH + 2 H+  (cytosol)
   Genes: pstg:E8M01_18255

Genes: mmm:W7S_08110, lagg:B0E33_10030, blut:EW640_12875, bly:A2T55_01845, pstg:E8M01_18255